2-oxoglutarate decarboxylation to succinyl-CoA in Vitis vinifera
Subsystem of Vitis_vinifera_SEED_model (dengxiao01/model_contorl), a genome-scale metabolic model of Vitis vinifera. It holds 3 reactions and 4 genes.
The model file names no subsystems; reactions are grouped by the subsystem or pathway that their identifiers have in BiGG, VMH, KEGG or MetaCyc, so a group may be only a fragment of its pathway.

1. alpha ketoglutarate dehydrogenase m0 (rxn17746_m0), EC 1.2.4.2
   CO2 + Oxo-glutarate-dehydro-suc-DH-lipoyl → 2-Oxoglutarate + 2 H+ + Oxo-glutarate-dehydrogenase-lipoyl  (mitochondria_0)
   Genes: GSVIVT01016597001

2. RXN-7716 (rxn24411_m0), EC 1.8.1.4
   NAD + Oxo-glutarate-dehydrogenase-DH-lipoyl ⇌ NADH + H+ + Oxo-glutarate-dehydrogenase-lipoyl  (mitochondria_0)
   Genes: GSVIVT01017638001

3. dihydrolipoyllysine residue succinyltransferase m0 (rxn25982_m0), EC 2.3.1.61
   CoA + Oxo-glutarate-dehydro-suc-DH-lipoyl → H+ + Succinyl-CoA + Oxo-glutarate-dehydrogenase-DH-lipoyl  (mitochondria_0)
   Genes: GSVIVT01037680001 or GSVIVT01012696001

Genes: GSVIVT01016597001, GSVIVT01017638001, GSVIVT01037680001, GSVIVT01012696001